AGORA2 Roseburia nov ERR2221407: Glutamate metabolism
Organism: Roseburia nov ERR2221407
6 reactions and 9 genes.

- D-Glutamate <=> L-glutamate in the cytosol. glutamate racemase (EC 5.1.1.3), encoded by ERR2221407.contigs.RAST.CDS.964. MetaNetX MNXR31606.
- 4-Aminobutanoate + 2-Oxoglutarate <=> L-glutamate + Succinic semialdehyde in the cytosol. 4-aminobutyrate transaminase (EC 2.6.1.19), encoded by ERR2221407.contigs.RAST.CDS.2310. MetaNetX MNXR30569.
- ATP + L-glutamate + Ammonium => ADP + L-glutamine + H+ + phosphate in the cytosol. Glutamine Synthetase (EC 6.3.1.2), encoded by ERR2221407.contigs.RAST.CDS.840 or ERR2221407.contigs.RAST.CDS.1227. Rhea 16172; KEGG R00253; MetaNetX MNXR100024.
- L-glutamine + H2O => L-glutamate + Ammonium in the cytosol. glutaminase (EC 1.4.1.13, 1.4.7.1, 3.5.1.2, 3.5.1.38, 4.3.3.6, 6.3.4.2, 6.3.5.2, 6.3.5.4, 6.3.5.5), encoded by ERR2221407.contigs.RAST.CDS.2452. Rhea 15892; KEGG R00256; MetaNetX MNXR100030.
- L-glutamate + H2O + NADP+ <=> 2-Oxoglutarate + H+ + NADPH + Ammonium in the cytosol. glutamate dehydrogenase (NADP) (EC 1.4.1.4), encoded by ERR2221407.contigs.RAST.CDS.2333. MetaNetX MNXR82980.
- 2 L-glutamate + NADP+ <=> 2-Oxoglutarate + L-glutamine + H+ + NADPH in the cytosol. L-Glutamate:NADP+ oxidoreductase (transaminating) (EC 1.4.1.13), encoded by ERR2221407.contigs.RAST.CDS.2869 and (ERR2221407.contigs.RAST.CDS.3565 or ERR2221407.contigs.RAST.CDS.2870). MetaNetX MNXR31609.